# Cardiolipin Biosynthesis CL(i-12:0/i-19:0/20:0/21:0) (SMP0524636)

Organism: Mus musculus
Category: Metabolite Pathway / Metabolic

## Reactions among these elements
1. Dihydroxyacetone phosphate + NADH => Glycerol 3-phosphate + NAD; enzyme: Glycerol-3-phosphate dehydrogenase [NAD(+)], cytoplasmic (Gpd1)
2. Isododecanoyl-CoA + Glycerol 3-phosphate => Coenzyme A + LysoPA(i-12:0/0:0); enzyme: Glycerol-3-phosphate acyltransferase
3. LysoPA(i-12:0/0:0) + Isononadecanoyl-CoA => PA(i-12:0/i-19:0) + Coenzyme A; enzyme: 1-Acyl-sn-glycerol-3-phosphate acyltransferase epsilon
4. Cytidine triphosphate + PA(i-12:0/i-19:0) => Pyrophosphate + CDP-DG(i-12:0/i-19:0); enzyme: Phosphatidate cytidylyltransferase 2
5. CDP-DG(i-12:0/i-19:0) + Glycerol 3-phosphate => PGP(i-12:0/i-19:0) + Cytidine monophosphate; enzyme: CDP-diacylglycerol--glycerol-3-phosphate 3-phosphatidyltransferase, mitochondrial

## Proteins
Glycerol-3-phosphate dehydrogenase [NAD(+)], cytoplasmic (Gpd1, P13707); Glycerol-3-phosphate dehydrogenase [NAD(+)], cytoplasmic (Gpd1, Q5DTS5); 1-Acyl-sn-glycerol-3-phosphate acyltransferase epsilon (Agpat5, Q9D1E8); 1-acyl-sn-glycerol-3-phosphate acyltransferase epsilon (Agpat5, Q8CGN6); Phosphatidate cytidylyltransferase 2 (Cds2, Q99L43); Phosphatidate cytidylyltransferase 2 (Cds2, Q6NSU1); CDP-diacylglycerol--glycerol-3-phosphate 3-phosphatidyltransferase, mitochondrial (Pgs1, Q8BHF7); CDP-diacylglycerol--glycerol-3-phosphate 3-phosphatidyltransferase, mitochondrial (Pgs1, Q8R4R7); Phosphatidylglycerophosphatase and protein-tyrosine phosphatase 1 (Ptpmt1, Q66GT5); Phosphatidylglycerophosphatase and protein-tyrosine phosphatase 1 (Ptpmt1, Q9D622); Glycerol-3-phosphate acyltransferase; Cardiolipin synthase

## Genes in the diagram
Gpam, Crls1

## Metabolites
CDP-DG(i-12:0/i-19:0); Coenzyme A; Cytidine monophosphate; Cytidine triphosphate; Dihydroxyacetone phosphate; Glycerol 3-phosphate; Hydrogen Ion; Isododecanoyl-CoA; Isononadecanoyl-CoA; LysoPA(i-12:0/0:0); NAD; NADH; PA(i-12:0/i-19:0); PG(16:0/16:0); PGP(i-12:0/i-19:0); Phosphate; Pyrophosphate; Water

## Description
Cardiolipin (CL) is an important component of the inner mitochondrial membrane where it constitutes about 20% of the total lipid composition. It is essential for the optimal function of numerous enzymes that are involved in mitochondrial energy metabolism (Wikipedia). Cardiolipin biosynthesis occurs mainly in the mitochondria, but there also exists an alternative synthesis route for CDP-diacylglycerol that takes place in the endoplasmic reticulum. This second route may supplement this pathway. All membrane-localized enzymes are coloured dark green in the image. First, dihydroxyacetone phosphate (or glycerone phosphate) from glycolysis is used by the cytosolic enzyme glycerol-3-phosphate dehydrogenase [NAD(+)] to synthesize sn-glycerol 3-phosphate. Second, the mitochondrial outer membrane enzyme glycerol-3-phosphate acyltransferase esterifies an acyl-group to the sn-1 position of sn-glycerol 3-phosphate to form 1-acyl-sn-glycerol 3-phosphate (lysophosphatidic acid or LPA). Third, the enzyme 1-acyl-sn-glycerol-3-phosphate acyltransferase converts LPA into phosphatidic acid (PA or 1,2-diacyl-sn-glycerol 3-phosphate) by esterifying an acyl-group to the sn-2 position of the glycerol backbone. PA is then transferred to the inner mitochondrial membrane to continue cardiolipin synthesis. Fourth, magnesium-dependent phosphatidate cytidylyltransferase catalyzes the conversion of PA into CDP-diacylglycerol. Fifth, CDP-diacylglycerol--glycerol-3-phosphate 3-phosphatidyltransferase synthesizes phosphatidylglycerophosphate (PGP). Sixth, phosphatidylglycerophosphatase and protein-tyrosine phosphatase dephosphorylates PGP to form phosphatidylglycerol (PG). Last, cardiolipin synthase catalyzes the synthesis of cardiolipin by transferring a phosphatidyl group from a second CDP-diacylglycerol to PG. It requires a divalent metal cation cofactor.

## References
PMID 3027100, PMID 3755721, PMID 3015943, PMID 1721057, PMID 16682971, PMID 16141072